Metabolic pathways - Pseudoalteromonas shioyasakiensis (part 2 of 7)
KEGG pathway psho01100
Organism: Pseudoalteromonas shioyasakiensis (Prokaryotes > Bacteria > other Gammaproteobacteria > Pseudoalteromonas)
Derived from the reference map by orthology, which does not show that the pathway is active here.

Lipoic acid biosynthesis, plants and bacteria, octanoyl-ACP => dihydrolipoyl-E2/H (module M00881, complete in this genome):
(2) [Lipoyl-carrier protein E2]-N6-octanoyl-L-lysine <=> Enzyme N6-(dihydrolipoyl)lysine. [Lipoyl-carrier protein E2]-N6-octanoyl-L-lysine + [Fe-S] cluster scaffold protein carrying a [4Fe-4S]2+ cluster + 2 S-Adenosyl-L-methionine + 2 Reduced [2Fe-2S] ferredoxin + 8 H+ <=> Enzyme N6-(dihydrolipoyl)lysine + [Fe-S] cluster scaffold protein + 2 Hydrogen sulfide + 4 Fe2+ + 2 L-Methionine + 2 5'-Deoxyadenosine + 2 Oxidized [2Fe-2S] ferredoxin (R12423, EC 2.8.1.8). Catalysed by lipoyl synthase: lipA (KQ246_08055).
(3) From the substrate of step 1: Octanoyl-[acp] <=> [Glycine cleavage system H]-N6-octanoyl-L-lysine. Octanoyl-[acp] + Glycine cleavage system H <=> [Glycine cleavage system H]-N6-octanoyl-L-lysine + Acyl-carrier protein (R12428, EC 2.3.1.181). Catalysed by lipoyl(octanoyl) transferase: lipB.
(4) [Glycine cleavage system H]-N6-octanoyl-L-lysine <=> Dihydrolipoylprotein. [Glycine cleavage system H]-N6-octanoyl-L-lysine + [Fe-S] cluster scaffold protein carrying a [4Fe-4S]2+ cluster + 2 S-Adenosyl-L-methionine + 2 Reduced [2Fe-2S] ferredoxin + 8 H+ <=> Dihydrolipoylprotein + [Fe-S] cluster scaffold protein + 2 Hydrogen sulfide + 4 Fe2+ + 2 L-Methionine + 2 5'-Deoxyadenosine + 2 Oxidized [2Fe-2S] ferredoxin (R12424, EC 2.8.1.8). Catalysed by lipoyl synthase: lipA.

GDP-DDmanHep biosynthesis, sedoheptulose-7P => GDP-DDmanHep (module M01028, complete in this genome):
(1) Sedoheptulose 7-phosphate <=> D-glycero-alpha-D-manno-Heptose 7-phosphate (R09769, EC 5.3.1.28). Catalysed by D-sedoheptulose 7-phosphate isomerase: KQ246_11310.
(2) D-glycero-alpha-D-manno-Heptose 7-phosphate <=> D-glycero-alpha-D-manno-Heptose 1,7-bisphosphate. D-glycero-alpha-D-manno-Heptose 7-phosphate + ATP <=> D-glycero-alpha-D-manno-Heptose 1,7-bisphosphate + ADP (R09770, EC 2.7.1.168). Catalysed by D-glycero-alpha-D-manno-heptose-7-phosphate kinase: KQ246_01935.
(3) D-glycero-alpha-D-manno-Heptose 1,7-bisphosphate <=> D-glycero-alpha-D-manno-Heptose 1-phosphate. D-glycero-alpha-D-manno-Heptose 1,7-bisphosphate + H2O <=> D-glycero-alpha-D-manno-Heptose 1-phosphate + Orthophosphate (R09771, EC 3.1.3.83). Catalysed by D-glycero-D-manno-heptose 1,7-bisphosphate phosphatase: gmhB (KQ246_11290).
(4) D-glycero-alpha-D-manno-Heptose 1-phosphate <=> GDP-D-glycero-alpha-D-manno-heptose. D-glycero-alpha-D-manno-Heptose 1-phosphate + GTP <=> GDP-D-glycero-alpha-D-manno-heptose + Diphosphate (R09772, EC 2.7.7.71). Catalysed by D-glycero-alpha-D-manno-heptose 1-phosphate guanylyltransferase: KQ246_01930.

Serine biosynthesis, glycerate-3P => serine (module M00020, complete in this genome):
(1) 3-Phospho-D-glycerate <=> 3-Phosphonooxypyruvate. 3-Phospho-D-glycerate + NAD+ <=> 3-Phosphonooxypyruvate + NADH + H+ (R01513, EC 1.1.1.95). Catalysed by D-3-phosphoglycerate dehydrogenase / 2-oxoglutarate reductase: serA (KQ246_01135).
(2) 3-Phosphonooxypyruvate <=> O-Phospho-L-serine. O-Phospho-L-serine + 2-Oxoglutarate <=> 3-Phosphonooxypyruvate + L-Glutamate (R04173, EC 2.6.1.52). Catalysed by phosphoserine aminotransferase: serC (KQ246_05930).
(3) O-Phospho-L-serine <=> L-Serine. O-Phospho-L-serine + H2O <=> L-Serine + Orthophosphate (R00582, EC 3.1.3.3). Catalysed by phosphoserine phosphatase: serB (KQ246_10425).

Cysteine biosynthesis, serine => cysteine (module M00021, complete in this genome):
(1) L-Serine <=> O-Acetyl-L-serine. L-Serine + Acetyl-CoA <=> O-Acetyl-L-serine + CoA (R00586, EC 2.3.1.30). Catalysed by serine O-acetyltransferase: cysE (KQ246_10510).
(2) O-Acetyl-L-serine + Hydrogen sulfide <=> L-Cysteine. O-Acetyl-L-serine + Hydrogen sulfide <=> L-Cysteine + Acetate (R00897, EC 2.5.1.47). Catalysed by cysteine synthase: cysK (KQ246_03690).

Phosphate acetyltransferase-acetate kinase pathway, acetyl-CoA => acetate (module M00579, complete in this genome):
(1) Acetyl-CoA <=> Acetyl phosphate. Acetyl-CoA + Orthophosphate <=> CoA + Acetyl phosphate (R00230, EC 2.3.1.8). Catalysed by phosphate acetyltransferase: pta (KQ246_04200).
(2) Acetyl phosphate <=> Acetate. ATP + Acetate <=> ADP + Acetyl phosphate (R00315, EC 2.7.2.1). Catalysed by acetate kinase: KQ246_04205.

Proline degradation, proline => glutamate (module M00970, complete in this genome):
(1) L-Proline <=> (S)-1-Pyrroline-5-carboxylate. L-Proline + Quinone <=> (S)-1-Pyrroline-5-carboxylate + Hydroquinone (R01253, EC 1.5.5.2). Catalysed by RHH-type transcriptional regulator, proline utilization regulon repressor / proline dehydrogenase / delta 1-pyrroline-5-carboxylate dehydrogenase: putA (KQ246_11010).
(2) (S)-1-Pyrroline-5-carboxylate <=> L-Glutamate 5-semialdehyde. L-Glutamate 5-semialdehyde <=> (S)-1-Pyrroline-5-carboxylate + H2O (R03314). Non-enzymatic.
(3) L-Glutamate 5-semialdehyde <=> L-Glutamate. L-Glutamate 5-semialdehyde + NADP+ + H2O <=> L-Glutamate + NADPH + H+ (R13148, EC 1.2.1.88). Catalysed by RHH-type transcriptional regulator, proline utilization regulon repressor / proline dehydrogenase / delta 1-pyrroline-5-carboxylate dehydrogenase: putA.

UDP-ManNAcA biosynthesis, UDP-GlcNAc => UDP-ManNAcA (module M01014, complete in this genome):
(1) UDP-N-acetyl-alpha-D-glucosamine <=> UDP-N-acetyl-D-mannosamine (R00420, EC 5.1.3.14). Catalysed by UDP-N-acetylglucosamine 2-epimerase (non-hydrolysing): wecB (KQ246_12260).
(2) UDP-N-acetyl-D-mannosamine <=> UDP-N-acetyl-D-mannosaminouronate. UDP-N-acetyl-D-mannosamine + 2 NAD+ + H2O <=> UDP-N-acetyl-D-mannosaminouronate + 2 NADH + 2 H+ (R03317, EC 1.1.1.336). Catalysed by UDP-N-acetyl-D-mannosaminuronic acid dehydrogenase: wecC (KQ246_12265).

Citrate cycle (TCA cycle, Krebs cycle) (module M00009, partly present):
(1) Acetyl-CoA + Oxaloacetate <=> Citrate. Reaction R00351 (KQ246_06030, prpC), as in step 1 of module M00010.
(2) Citrate <=> Isocitrate. Reaction R01325 (acnB, acnA), as in step 2 of module M00010. Then: Reaction R01900 (acnB, acnA), as in step 2 of module M00010. Alternatively: Reaction R01324 (acnB, acnA), as in step 2 of module M00010.
(3) Isocitrate <=> 2-Oxoglutarate. Reaction R01899 (icd), as in step 3 of module M00010. Then: Reaction R00268 (icd), as in step 3 of module M00010. Alternatively: Reaction R00267 (icd), as in step 3 of module M00010. Alternatively: Reaction R00709 (KQ246_17640), as in step 3 of module M00010.
(4) 2-Oxoglutarate + Enzyme N6-(lipoyl)lysine => [Dihydrolipoyllysine-residue succinyltransferase] S-succinyldihydrolipoyllysine. 2-Oxoglutarate + Thiamin diphosphate <=> 3-Carboxy-1-hydroxypropyl-ThPP + CO2 (R00621, EC 1.2.4.2). Catalysed by 2-oxoglutarate dehydrogenase E1 component: KQ246_06005. Then: 3-Carboxy-1-hydroxypropyl-ThPP + Enzyme N6-(lipoyl)lysine <=> [Dihydrolipoyllysine-residue succinyltransferase] S-succinyldihydrolipoyllysine + Thiamin diphosphate (R03316, EC 1.2.4.2). Catalysed by 2-oxoglutarate dehydrogenase E1 component: KQ246_06005. Alternatively: 2-Oxoglutarate + Enzyme N6-(lipoyl)lysine <=> [Dihydrolipoyllysine-residue succinyltransferase] S-succinyldihydrolipoyllysine + CO2 (R01700, EC 1.2.4.2). Catalysed by 2-oxoglutarate dehydrogenase E1 component: KQ246_06005.
(5) [Dihydrolipoyllysine-residue succinyltransferase] S-succinyldihydrolipoyllysine => Succinyl-CoA + Enzyme N6-(dihydrolipoyl)lysine. Reaction R02570. No gene is listed for this step.
(6) Enzyme N6-(dihydrolipoyl)lysine <=> Enzyme N6-(lipoyl)lysine. Enzyme N6-(dihydrolipoyl)lysine + NAD+ <=> Enzyme N6-(lipoyl)lysine + NADH + H+ (R07618, EC 1.8.1.4). Catalysed by dihydrolipoyl dehydrogenase: lpdA.
(7) Succinyl-CoA <=> Succinate. ATP + Succinate + CoA <=> ADP + Orthophosphate + Succinyl-CoA (R00405, EC 6.2.1.5). Catalysed by succinyl-CoA synthetase alpha subunit: sucD (KQ246_05990); succinyl-CoA synthetase beta subunit: sucC (KQ246_05995).
(8) Succinate <=> Fumarate. Quinone + Succinate <=> Hydroquinone + Fumarate (R02164, EC 1.3.5.1). Catalysed by succinate dehydrogenase flavoprotein subunit: sdhA (KQ246_06015); succinate dehydrogenase cytochrome b subunit: sdhC (KQ246_06025); succinate dehydrogenase membrane anchor subunit: sdhD (KQ246_06020).
(9) Fumarate <=> (S)-Malate. (S)-Malate <=> Fumarate + H2O (R01082, EC 4.2.1.2). Catalysed by fumarate hydratase, class I: KQ246_07670; fumarate hydratase, class II: KQ246_14605.
(10) (S)-Malate <=> Oxaloacetate. Reaction R00342 (mdh), as in step 6 of module M00012.

Tetrahydrofolate biosynthesis, GTP => THF (module M00126, partly present):
(1) GTP <=> Formamidopyrimidine nucleoside triphosphate. GTP + H2O <=> Formamidopyrimidine nucleoside triphosphate (R00428, EC 3.5.4.16). Catalysed by GTP cyclohydrolase IA: folE (KQ246_14785); GTP cyclohydrolase IB: KQ246_10125, KQ246_19275.
(2) Formamidopyrimidine nucleoside triphosphate <=> 2,5-Diaminopyrimidine nucleoside triphosphate. Formamidopyrimidine nucleoside triphosphate + H2O <=> 2,5-Diaminopyrimidine nucleoside triphosphate + Formate (R05046, EC 3.5.4.16). Catalysed by GTP cyclohydrolase IA: folE; GTP cyclohydrolase IB: KQ246_10125, KQ246_19275.
(3) 2,5-Diaminopyrimidine nucleoside triphosphate <=> 2,5-Diamino-6-(5'-triphosphoryl-3',4'-trihydroxy-2'-oxopentyl)-amino-4-oxopyrimidine (R05048, EC 3.5.4.16). Catalysed by GTP cyclohydrolase IA: folE; GTP cyclohydrolase IB: KQ246_10125, KQ246_19275.
(4) 2,5-Diamino-6-(5'-triphosphoryl-3',4'-trihydroxy-2'-oxopentyl)-amino-4-oxopyrimidine <=> 7,8-Dihydroneopterin 3'-triphosphate. 7,8-Dihydroneopterin 3'-triphosphate + H2O <=> 2,5-Diamino-6-(5'-triphosphoryl-3',4'-trihydroxy-2'-oxopentyl)-amino-4-oxopyrimidine (R04639, EC 3.5.4.16). Catalysed by GTP cyclohydrolase IA: folE; GTP cyclohydrolase IB: KQ246_10125, KQ246_19275.
(5) 7,8-Dihydroneopterin 3'-triphosphate <=> Dihydroneopterin phosphate. Reaction R04638. No gene is listed for this step.
(6) Dihydroneopterin phosphate <=> 7,8-Dihydroneopterin. Reaction R04621. No gene is listed for this step.
  Alternative to steps 5-6: 7,8-Dihydroneopterin 3'-triphosphate <=> 7,8-Dihydroneopterin. 7,8-Dihydroneopterin 3'-triphosphate + 3 H2O <=> 7,8-Dihydroneopterin + 3 Orthophosphate (R04620, EC 3.1.3.1). Catalysed by alkaline phosphatase: KQ246_15935, KQ246_17785; alkaline phosphatase D: KQ246_04460, KQ246_15410.
(7) 7,8-Dihydroneopterin <=> 6-(Hydroxymethyl)-7,8-dihydropterin. 7,8-Dihydroneopterin <=> Glycolaldehyde + 6-(Hydroxymethyl)-7,8-dihydropterin (R03504, EC 4.1.2.25). Catalysed by 7,8-dihydroneopterin aldolase/epimerase/oxygenase: folB (KQ246_11210).
(8) 6-(Hydroxymethyl)-7,8-dihydropterin <=> 6-Hydroxymethyl-7,8-dihydropterin diphosphate. ATP + 6-(Hydroxymethyl)-7,8-dihydropterin <=> AMP + 6-Hydroxymethyl-7,8-dihydropterin diphosphate (R03503, EC 2.7.6.3). Catalysed by 2-amino-4-hydroxy-6-hydroxymethyldihydropteridine diphosphokinase: folK (KQ246_10730), folK (KQ246_11205).
(9) From the product of step 7: 6-(Hydroxymethyl)-7,8-dihydropterin <=> Dihydropteroate. Reaction R03066. No gene is listed for this step.
(10) From the product of step 8: 6-Hydroxymethyl-7,8-dihydropterin diphosphate <=> Dihydropteroate. Reaction R03067. No gene is listed for this step.
(11) Dihydropteroate <=> Dihydrofolate. ATP + Dihydropteroate + L-Glutamate <=> ADP + Orthophosphate + Dihydrofolate (R02237, EC 6.3.2.12, 6.3.2.17). Catalysed by dihydrofolate synthase / folylpolyglutamate synthase: folC (KQ246_02640).
(12) Dihydrofolate <=> Tetrahydrofolate. Tetrahydrofolate + NAD+ <=> Dihydrofolate + NADH + H+ (R00936, EC 1.5.1.3). Catalysed by dihydrofolate reductase: folA (KQ246_17450). Alternatively: Tetrahydrofolate + NADP+ <=> Dihydrofolate + NADPH + H+ (R00939, EC 1.5.1.3). Catalysed by dihydrofolate reductase: folA.

De novo purine biosynthesis, PRPP + glutamine => IMP (module M00048, partly present):
(1) 5-Phospho-alpha-D-ribose 1-diphosphate + L-Glutamine <=> 5-Phosphoribosylamine. 5-Phosphoribosylamine + Diphosphate + L-Glutamate <=> L-Glutamine + 5-Phospho-alpha-D-ribose 1-diphosphate + H2O (R01072, EC 2.4.2.14). Catalysed by amidophosphoribosyltransferase: purF (KQ246_02655).
(2) 5-Phosphoribosylamine <=> 5'-Phosphoribosylglycinamide. ATP + 5-Phosphoribosylamine + Glycine <=> ADP + Orthophosphate + 5'-Phosphoribosylglycinamide (R04144, EC 6.3.4.13). Catalysed by phosphoribosylamine---glycine ligase: purD (KQ246_11450).
(3) 5'-Phosphoribosylglycinamide <=> 5'-Phosphoribosyl-N-formylglycinamide. 10-Formyltetrahydrofolate + 5'-Phosphoribosylglycinamide <=> Tetrahydrofolate + 5'-Phosphoribosyl-N-formylglycinamide (R04325, EC 2.1.2.2). Catalysed by phosphoribosylglycinamide formyltransferase 1: purN (KQ246_07570).
(4) 5'-Phosphoribosyl-N-formylglycinamide <=> 2-(Formamido)-N1-(5'-phosphoribosyl)acetamidine. ATP + 5'-Phosphoribosyl-N-formylglycinamide + L-Glutamine + H2O <=> ADP + Orthophosphate + 2-(Formamido)-N1-(5'-phosphoribosyl)acetamidine + L-Glutamate (R04463, EC 6.3.5.3). Catalysed by phosphoribosylformylglycinamidine synthase: purL (KQ246_11350).
(5) 2-(Formamido)-N1-(5'-phosphoribosyl)acetamidine <=> Aminoimidazole ribotide. ATP + 2-(Formamido)-N1-(5'-phosphoribosyl)acetamidine <=> ADP + Orthophosphate + Aminoimidazole ribotide (R04208, EC 6.3.3.1). Catalysed by phosphoribosylformylglycinamidine cyclo-ligase: purM (KQ246_07565).
(6) Aminoimidazole ribotide <=> 5-Carboxyamino-1-(5-phospho-D-ribosyl)imidazole. ATP + Aminoimidazole ribotide + HCO3- <=> ADP + Orthophosphate + 5-Carboxyamino-1-(5-phospho-D-ribosyl)imidazole (R07404, EC 6.3.4.18). Catalysed by 5-(carboxyamino)imidazole ribonucleotide synthase: KQ246_05390.
(7) 5-Carboxyamino-1-(5-phospho-D-ribosyl)imidazole <=> 1-(5-Phospho-D-ribosyl)-5-amino-4-imidazolecarboxylate (R07405, EC 5.4.99.18). Catalysed by 5-(carboxyamino)imidazole ribonucleotide mutase: purE (KQ246_05385).
(8) 1-(5-Phospho-D-ribosyl)-5-amino-4-imidazolecarboxylate <=> 1-(5'-Phosphoribosyl)-5-amino-4-(N-succinocarboxamide)-imidazole. ATP + 1-(5-Phospho-D-ribosyl)-5-amino-4-imidazolecarboxylate + L-Aspartate <=> ADP + Orthophosphate + 1-(5'-Phosphoribosyl)-5-amino-4-(N-succinocarboxamide)-imidazole (R04591, EC 6.3.2.6). Catalysed by phosphoribosylaminoimidazole-succinocarboxamide synthase: KQ246_11675.
(9) 1-(5'-Phosphoribosyl)-5-amino-4-(N-succinocarboxamide)-imidazole <=> 1-(5'-Phosphoribosyl)-5-amino-4-imidazolecarboxamide. 1-(5'-Phosphoribosyl)-5-amino-4-(N-succinocarboxamide)-imidazole <=> Fumarate + 1-(5'-Phosphoribosyl)-5-amino-4-imidazolecarboxamide (R04559, EC 4.3.2.2). Catalysed by adenylosuccinate lyase: purB (KQ246_06235).
(10) 1-(5'-Phosphoribosyl)-5-amino-4-imidazolecarboxamide <=> 1-(5'-Phosphoribosyl)-5-formamido-4-imidazolecarboxamide. Reaction R04560 or R06975. No gene is listed for this step.
(11) 1-(5'-Phosphoribosyl)-5-formamido-4-imidazolecarboxamide <=> IMP. Reaction R01127. No gene is listed for this step.

Methionine salvage pathway (module M00034, partly present):
(1) L-Methionine <=> S-Adenosyl-L-methionine. Orthophosphate + Diphosphate + S-Adenosyl-L-methionine <=> ATP + L-Methionine + H2O (R00177, EC 2.5.1.6). Catalysed by S-adenosylmethionine synthetase: metK (KQ246_10975).
(2) S-Adenosyl-L-methionine <=> S-Adenosylmethioninamine. Reaction R00178 (speD), as in step 3 of module M00133.
(3) S-Adenosylmethioninamine <=> 5'-Methylthioadenosine. Reaction R01920 (KQ246_11755, speE, KQ246_19035), as in step 4 of module M00133.
(4) 5'-Methylthioadenosine <=> 5-Methylthio-D-ribose. Reaction R01401. No gene is listed for this step.
(5) 5-Methylthio-D-ribose <=> S-Methyl-5-thio-D-ribose 1-phosphate. ATP + 5-Methylthio-D-ribose <=> ADP + S-Methyl-5-thio-D-ribose 1-phosphate (R04143, EC 2.7.1.100). Catalysed by 5-methylthioribose kinase: mtnK (KQ246_13540).
  Alternative to steps 4-5: 5'-Methylthioadenosine <=> S-Methyl-5-thio-D-ribose 1-phosphate. 5'-Methylthioadenosine + Orthophosphate <=> Adenine + S-Methyl-5-thio-D-ribose 1-phosphate (R01402, EC 2.4.2.28). Catalysed by purine-nucleoside/S-methyl-5'-thioadenosine phosphorylase / adenosine deaminase: pgeF (KQ246_03000).
(6) S-Methyl-5-thio-D-ribose 1-phosphate <=> S-Methyl-5-thio-D-ribulose 1-phosphate (R04420, EC 5.3.1.23). Catalysed by methylthioribose-1-phosphate isomerase: mtnA (KQ246_13535).
(7) S-Methyl-5-thio-D-ribulose 1-phosphate <=> 2,3-Diketo-5-methylthiopentyl-1-phosphate. S-Methyl-5-thio-D-ribulose 1-phosphate <=> 2,3-Diketo-5-methylthiopentyl-1-phosphate + H2O (R07392, EC 4.2.1.109). Catalysed by methylthioribulose-1-phosphate dehydratase: KQ246_13510.
(8) 2,3-Diketo-5-methylthiopentyl-1-phosphate <=> 2-Hydroxy-3-keto-5-methylthiopentenyl-1-phosphate. Reaction R07393. No gene is listed for this step.
(9) 2-Hydroxy-3-keto-5-methylthiopentenyl-1-phosphate <=> 1,2-Dihydroxy-5-(methylthio)pent-1-en-3-one. Reaction R07394. No gene is listed for this step.
  Alternative to steps 8-9: 2,3-Diketo-5-methylthiopentyl-1-phosphate <=> 1,2-Dihydroxy-5-(methylthio)pent-1-en-3-one. 2,3-Diketo-5-methylthiopentyl-1-phosphate + H2O <=> 1,2-Dihydroxy-5-(methylthio)pent-1-en-3-one + Orthophosphate (R07395, EC 3.1.3.77). Catalysed by enolase-phosphatase E1: mtnC (KQ246_13515).
(10) 1,2-Dihydroxy-5-(methylthio)pent-1-en-3-one <=> 4-Methylthio-2-oxobutanoic acid. 1,2-Dihydroxy-5-(methylthio)pent-1-en-3-one + Oxygen <=> 4-Methylthio-2-oxobutanoic acid + Formate (R07364, EC 1.13.11.54). Catalysed by 1,2-dihydroxy-3-keto-5-methylthiopentene dioxygenase: KQ246_13520.
(11) 4-Methylthio-2-oxobutanoic acid => L-Methionine. Reaction R07396 or R12507. No gene is listed for this step.

Heme biosynthesis, plants and bacteria, glutamate => heme (module M00121, partly present):
(1) L-Glutamate <=> L-Glutamyl-tRNA(Glu). Reaction R05578. No gene is listed for this step.
(2) L-Glutamyl-tRNA(Glu) <=> (S)-4-Amino-5-oxopentanoate. L-Glutamyl-tRNA(Glu) + NADPH + H+ <=> (S)-4-Amino-5-oxopentanoate + tRNA(Glu) + NADP+ (R04109, EC 1.2.1.70). Catalysed by glutamyl-tRNA reductase: hemA (KQ246_07865).
(3) (S)-4-Amino-5-oxopentanoate <=> 5-Aminolevulinate. Reaction R02272. No gene is listed for this step.
(4) 5-Aminolevulinate <=> Porphobilinogen. 2 5-Aminolevulinate <=> Porphobilinogen + 2 H2O (R00036, EC 4.2.1.24). Catalysed by porphobilinogen synthase: hemB (KQ246_13605).
(5) Porphobilinogen <=> Hydroxymethylbilane. 4 Porphobilinogen + H2O <=> Hydroxymethylbilane + 4 Ammonia (R00084, EC 2.5.1.61). Catalysed by hydroxymethylbilane synthase: hemC (KQ246_14920).
(6) Hydroxymethylbilane <=> Uroporphyrinogen III. Hydroxymethylbilane <=> Uroporphyrinogen III + H2O (R03165, EC 4.2.1.75). Catalysed by uroporphyrinogen III methyltransferase / synthase: KQ246_14925.
(7) Uroporphyrinogen III <=> Coproporphyrinogen III. Uroporphyrinogen III <=> Coproporphyrinogen III + 4 CO2 (R03197, EC 4.1.1.37). Catalysed by uroporphyrinogen decarboxylase: hemE (KQ246_13225).
(8) Coproporphyrinogen III <=> Protoporphyrinogen IX. Coproporphyrinogen III + Oxygen <=> Protoporphyrinogen IX + 2 CO2 + 2 H2O (R03220, EC 1.3.3.3). Catalysed by coproporphyrinogen III oxidase: hemF (KQ246_14495). Alternatively: Coproporphyrinogen III + 2 S-Adenosyl-L-methionine <=> Protoporphyrinogen IX + 2 CO2 + 2 L-Methionine + 2 5'-Deoxyadenosine (R06895, EC 1.3.98.3). Catalysed by oxygen-independent coproporphyrinogen III oxidase: hemN (KQ246_16085).
(9) Protoporphyrinogen IX <=> Protoporphyrin. Protoporphyrinogen IX + 3 Acceptor <=> Protoporphyrin + 3 Reduced acceptor (R12605, EC 1.3.99.-). Catalysed by protoporphyrinogen IX oxidase: KQ246_01195.
(10) Protoporphyrin <=> Heme. Protoporphyrin + Fe2+ <=> Heme + 2 H+ (R00310, EC 4.98.1.1). Catalysed by protoporphyrin/coproporphyrin ferrochelatase: hemH (KQ246_19555).

Cobalamin biosynthesis, cobyrinate a,c-diamide => cobalamin (module M00122, partly present):
(1) Cob(II)yrinate a,c diamide <=> Adenosyl cobyrinate a,c diamide. 2 ATP + 2 Cob(II)yrinate a,c diamide + [Reduced NADPH---hemoprotein reductase] <=> 2 Triphosphate + 2 Adenosyl cobyrinate a,c diamide + [Oxidized NADPH---hemoprotein reductase] (R12184, EC 2.5.1.17). Catalysed by cob(I)alamin adenosyltransferase: cobO (KQ246_01080).
(2) Adenosyl cobyrinate a,c diamide <=> Adenosyl cobyrinate hexaamide. Reaction R05225. No gene is listed for this step.
(3) Adenosyl cobyrinate hexaamide <=> Adenosyl cobinamide. ATP + Adenosyl cobyrinate hexaamide + (R)-1-Aminopropan-2-ol <=> ADP + Orthophosphate + Adenosyl cobinamide (R07302, EC 6.3.1.10). Catalysed by adenosylcobinamide-phosphate synthase: ampE (KQ246_10140).
(4) Adenosyl cobinamide <=> Adenosyl cobinamide phosphate. Adenosyl cobinamide + ATP <=> Adenosyl cobinamide phosphate + ADP (R05221, EC 2.7.1.156). Catalysed by adenosylcobinamide kinase / adenosylcobinamide-phosphate guanylyltransferase: cobU (KQ246_01070). Alternatively: Adenosyl cobinamide + GTP <=> Adenosyl cobinamide phosphate + GDP (R06558, EC 2.7.1.156). Catalysed by adenosylcobinamide kinase / adenosylcobinamide-phosphate guanylyltransferase: cobU.
  Alternative to steps 3-4: Adenosyl cobyrinate hexaamide <=> Adenosyl cobinamide phosphate. Adenosyl cobyrinate hexaamide + D-1-Aminopropan-2-ol O-phosphate + ATP <=> Adenosyl cobinamide phosphate + ADP + Orthophosphate (R06529, EC 6.3.1.10). Catalysed by adenosylcobinamide-phosphate synthase: ampE.
(5) Adenosyl cobinamide phosphate <=> Adenosine-GDP-cobinamide. Adenosyl cobinamide phosphate + GTP <=> Adenosine-GDP-cobinamide + Diphosphate (R05222, EC 2.7.7.62). Catalysed by adenosylcobinamide kinase / adenosylcobinamide-phosphate guanylyltransferase: cobU.
(6) New starting compound: Dimethylbenzimidazole <=> N1-(5-Phospho-alpha-D-ribosyl)-5,6-dimethylbenzimidazole. Nicotinate D-ribonucleotide + Dimethylbenzimidazole <=> Nicotinate + N1-(5-Phospho-alpha-D-ribosyl)-5,6-dimethylbenzimidazole + H+ (R04148, EC 2.4.2.21). Catalysed by nicotinate-nucleotide--dimethylbenzimidazole phosphoribosyltransferase: cobT (KQ246_01060).
(7) N1-(5-Phospho-alpha-D-ribosyl)-5,6-dimethylbenzimidazole <=> alpha-Ribazole. N1-(5-Phospho-alpha-D-ribosyl)-5,6-dimethylbenzimidazole + H2O <=> alpha-Ribazole + Orthophosphate (R04594, EC 3.1.3.73). Catalysed by alpha-ribazole phosphatase: KQ246_01045.
(8) Adenosine-GDP-cobinamide + alpha-Ribazole <=> Cobamide coenzyme. Cobamide coenzyme + GMP <=> Adenosine-GDP-cobinamide + alpha-Ribazole (R05223, EC 2.7.8.26). Catalysed by adenosylcobinamide-GDP ribazoletransferase: KQ246_01065.

Reductive citrate cycle (Arnon-Buchanan cycle) (module M00173, partly present):
(1) Acetyl-CoA <=> Pyruvate. Reaction R01196 or R10866. No gene is listed for this step.
(2) Pyruvate <=> Phosphoenolpyruvate. ATP + Pyruvate + H2O <=> AMP + Phosphoenolpyruvate + Orthophosphate (R00199, EC 2.7.9.2). Catalysed by pyruvate, water dikinase: ppsA (KQ246_18925).
(3) Phosphoenolpyruvate <=> Oxaloacetate. Orthophosphate + Oxaloacetate <=> H2O + Phosphoenolpyruvate + CO2 (R00345, EC 4.1.1.31). Catalysed by phosphoenolpyruvate carboxylase: ppc (KQ246_18585).
(4) Oxaloacetate <=> (S)-Malate. Reaction R00342 (mdh), as in step 6 of module M00012.
(5) (S)-Malate <=> Fumarate. Reaction R01082 (KQ246_07670, KQ246_14605), as in step 9 of module M00009.
(6) Fumarate <=> Succinate. Reaction R02164 (sdhA, sdhC, sdhD), as in step 8 of module M00009.
(7) Succinate <=> Succinyl-CoA. Reaction R00405 (sucD, sucC), as in step 7 of module M00009.
(8) Succinyl-CoA <=> 2-Oxoglutarate. Reaction R01197. No gene is listed for this step.
(9) 2-Oxoglutarate <=> Isocitrate. Reaction R00267 (icd), as in step 3 of module M00010.
(10) Isocitrate <=> cis-Aconitate. Reaction R01900 (acnB, acnA), as in step 2 of module M00010.
(11) cis-Aconitate <=> Citrate. Reaction R01325 (acnB, acnA), as in step 2 of module M00010.
(12) Citrate <=> (3S)-Citryl-CoA. Reaction R01322. No gene is listed for this step.
(13) (3S)-Citryl-CoA <=> Oxaloacetate + Acetyl-CoA. Reaction R00354. No gene is listed for this step.

Riboflavin biosynthesis, plants and bacteria, GTP => riboflavin/FMN/FAD (module M00125, partly present):
(1) GTP <=> 2,5-Diamino-6-(5-phospho-D-ribosylamino)pyrimidin-4(3H)-one. GTP + 4 H2O <=> Formate + 2,5-Diamino-6-(5-phospho-D-ribosylamino)pyrimidin-4(3H)-one + 2 Orthophosphate (R00425, EC 3.5.4.25). Catalysed by GTP cyclohydrolase II: KQ246_10220; 3,4-dihydroxy 2-butanone 4-phosphate synthase / GTP cyclohydrolase II: ribB (KQ246_00945).
(2) 2,5-Diamino-6-(5-phospho-D-ribosylamino)pyrimidin-4(3H)-one <=> 5-Amino-6-(5'-phosphoribosylamino)uracil. 2,5-Diamino-6-(5-phospho-D-ribosylamino)pyrimidin-4(3H)-one + H2O <=> 5-Amino-6-(5'-phosphoribosylamino)uracil + Ammonia (R03459, EC 3.5.4.26). Catalysed by diaminohydroxyphosphoribosylaminopyrimidine deaminase / 5-amino-6-(5-phosphoribosylamino)uracil reductase: ribD (KQ246_00935).
(3) 5-Amino-6-(5'-phosphoribosylamino)uracil <=> 5-Amino-6-(5'-phospho-D-ribitylamino)uracil. 5-Amino-6-(5'-phospho-D-ribitylamino)uracil + NADP+ <=> 5-Amino-6-(5'-phosphoribosylamino)uracil + NADPH + H+ (R03458, EC 1.1.1.193). Catalysed by diaminohydroxyphosphoribosylaminopyrimidine deaminase / 5-amino-6-(5-phosphoribosylamino)uracil reductase: ribD.
(4) 5-Amino-6-(5'-phospho-D-ribitylamino)uracil <=> 5-Amino-6-(1-D-ribitylamino)uracil. Reaction R07280. No gene is listed for this step.
(5) New starting compound: D-Ribulose 5-phosphate <=> L-3,4-Dihydroxybutan-2-one 4-phosphate. D-Ribulose 5-phosphate <=> L-3,4-Dihydroxybutan-2-one 4-phosphate + Formate (R07281, EC 4.1.99.12). Catalysed by 3,4-dihydroxy 2-butanone 4-phosphate synthase / GTP cyclohydrolase II: ribB.
(6) 5-Amino-6-(1-D-ribitylamino)uracil + L-3,4-Dihydroxybutan-2-one 4-phosphate <=> 6,7-Dimethyl-8-(D-ribityl)lumazine. 5-Amino-6-(1-D-ribitylamino)uracil + L-3,4-Dihydroxybutan-2-one 4-phosphate <=> 6,7-Dimethyl-8-(D-ribityl)lumazine + 2 H2O + Orthophosphate (R04457, EC 2.5.1.78). Catalysed by 6,7-dimethyl-8-ribityllumazine synthase: ribE (KQ246_00950).
(7) 6,7-Dimethyl-8-(D-ribityl)lumazine <=> Riboflavin. 2 6,7-Dimethyl-8-(D-ribityl)lumazine <=> Riboflavin + 5-Amino-6-(1-D-ribitylamino)uracil (R00066, EC 2.5.1.9). Catalysed by riboflavin synthase: KQ246_00940, KQ246_04945.
(8) Riboflavin <=> FMN. ATP + Riboflavin <=> ADP + FMN (R00549, EC 2.7.1.26). Catalysed by riboflavin kinase / FMN adenylyltransferase: ribF (KQ246_02910).
(9) FMN <=> FAD. ATP + FMN <=> Diphosphate + FAD (R00161, EC 2.7.7.2). Catalysed by riboflavin kinase / FMN adenylyltransferase: ribF.

Histidine biosynthesis, PRPP => histidine (module M00026, partly present):
(1) 5-Phospho-alpha-D-ribose 1-diphosphate <=> 1-(5-Phospho-D-ribosyl)-ATP. 1-(5-Phospho-D-ribosyl)-ATP + Diphosphate <=> ATP + 5-Phospho-alpha-D-ribose 1-diphosphate (R01071, EC 2.4.2.17). Catalysed by ATP phosphoribosyltransferase: hisG (KQ246_17735).
(2) 1-(5-Phospho-D-ribosyl)-ATP <=> Phosphoribosyl-AMP. 1-(5-Phospho-D-ribosyl)-ATP + H2O <=> Phosphoribosyl-AMP + Diphosphate (R04035, EC 3.6.1.31). Catalysed by phosphoribosyl-AMP cyclohydrolase / phosphoribosyl-ATP pyrophosphohydrolase: KQ246_17700.
(3) Phosphoribosyl-AMP <=> 5-(5-Phospho-D-ribosylaminoformimino)-1-(5-phosphoribosyl)-imidazole-4-carboxamide. Phosphoribosyl-AMP + H2O <=> 5-(5-Phospho-D-ribosylaminoformimino)-1-(5-phosphoribosyl)-imidazole-4-carboxamide (R04037, EC 3.5.4.19). Catalysed by phosphoribosyl-AMP cyclohydrolase / phosphoribosyl-ATP pyrophosphohydrolase: KQ246_17700.
(4) 5-(5-Phospho-D-ribosylaminoformimino)-1-(5-phosphoribosyl)-imidazole-4-carboxamide <=> N-(5'-Phospho-D-1'-ribulosylformimino)-5-amino-1-(5''-phospho-D-ribosyl)-4-imidazolecarboxamide (R04640, EC 5.3.1.16). Catalysed by phosphoribosylformimino-5-aminoimidazole carboxamide ribotide isomerase: KQ246_17710.
(5) N-(5'-Phospho-D-1'-ribulosylformimino)-5-amino-1-(5''-phospho-D-ribosyl)-4-imidazolecarboxamide <=> D-erythro-1-(Imidazol-4-yl)glycerol 3-phosphate. N-(5'-Phospho-D-1'-ribulosylformimino)-5-amino-1-(5''-phospho-D-ribosyl)-4-imidazolecarboxamide + L-Glutamine <=> D-erythro-1-(Imidazol-4-yl)glycerol 3-phosphate + 1-(5'-Phosphoribosyl)-5-amino-4-imidazolecarboxamide + L-Glutamate (R04558, EC 4.3.2.10). Catalysed by imidazole glycerol-phosphate synthase subunit HisF: hisF (KQ246_17705); imidazole glycerol-phosphate synthase subunit HisH: hisH (KQ246_17715).
(6) D-erythro-1-(Imidazol-4-yl)glycerol 3-phosphate <=> 3-(Imidazol-4-yl)-2-oxopropyl phosphate. Reaction R03457. No gene is listed for this step.
(7) 3-(Imidazol-4-yl)-2-oxopropyl phosphate <=> L-Histidinol phosphate. L-Histidinol phosphate + 2-Oxoglutarate <=> 3-(Imidazol-4-yl)-2-oxopropyl phosphate + L-Glutamate (R03243, EC 2.6.1.9). Catalysed by histidinol-phosphate aminotransferase: hisC (KQ246_17725).
(8) L-Histidinol phosphate <=> L-Histidinol. Reaction R03013. No gene is listed for this step.
(9) L-Histidinol <=> L-Histidinal. L-Histidinol + NAD+ <=> L-Histidinal + NADH + H+ (R03012, EC 1.1.1.23). Catalysed by histidinol dehydrogenase: hisD (KQ246_17730).
(10) L-Histidinal <=> L-Histidine. L-Histidinal + H2O + NAD+ <=> L-Histidine + NADH + H+ (R01163, EC 1.1.1.23). Catalysed by histidinol dehydrogenase: hisD.

Leucine degradation, leucine => acetoacetate + acetyl-CoA (module M00036, partly present):
(1) L-Leucine <=> 4-Methyl-2-oxopentanoate. L-Leucine + 2-Oxoglutarate <=> 4-Methyl-2-oxopentanoate + L-Glutamate (R01090, EC 2.6.1.42). Catalysed by branched-chain amino acid aminotransferase: KQ246_04515.
(2) 4-Methyl-2-oxopentanoate + Enzyme N6-(lipoyl)lysine => [Dihydrolipoyllysine-residue (2-methylpropanoyl)transferase] S-(3-methylbutanoyl)dihydrolipoyllysine. 4-Methyl-2-oxopentanoate + Thiamin diphosphate <=> 3-Methyl-1-hydroxybutyl-ThPP + CO2 (R07601, EC 1.2.4.4). Catalysed by 2-oxoisovalerate dehydrogenase E1 component subunit alpha: KQ246_05215; 2-oxoisovalerate dehydrogenase E1 component subunit beta: KQ246_05220. Then: 3-Methyl-1-hydroxybutyl-ThPP + Enzyme N6-(lipoyl)lysine <=> [Dihydrolipoyllysine-residue (2-methylpropanoyl)transferase] S-(3-methylbutanoyl)dihydrolipoyllysine + Thiamin diphosphate (R07602, EC 1.2.4.4). Catalysed by 2-oxoisovalerate dehydrogenase E1 component subunit alpha: KQ246_05215; 2-oxoisovalerate dehydrogenase E1 component subunit beta: KQ246_05220.
(3) [Dihydrolipoyllysine-residue (2-methylpropanoyl)transferase] S-(3-methylbutanoyl)dihydrolipoyllysine <=> 3-Methylbutanoyl-CoA + Enzyme N6-(dihydrolipoyl)lysine. Reaction R04097. No gene is listed for this step.
(4) Enzyme N6-(dihydrolipoyl)lysine <=> Enzyme N6-(lipoyl)lysine. Reaction R07618 (lpdA), as in step 6 of module M00009.
(5) From the product of step 3: 3-Methylbutanoyl-CoA <=> 3-Methylcrotonyl-CoA. 3-Methylbutanoyl-CoA + FAD <=> 3-Methylcrotonyl-CoA + FADH2 (R04095, EC 1.3.8.4). Catalysed by isovaleryl-CoA dehydrogenase: KQ246_05730.
(6) 3-Methylcrotonyl-CoA <=> 3-Methylglutaconyl-CoA. ATP + 3-Methylcrotonyl-CoA + HCO3- <=> ADP + Orthophosphate + 3-Methylglutaconyl-CoA (R04138, EC 6.4.1.4). Catalysed by 3-methylcrotonyl-CoA carboxylase alpha subunit: KQ246_05745; 3-methylcrotonyl-CoA carboxylase beta subunit: KQ246_05735.
(7) 3-Methylglutaconyl-CoA <=> (S)-3-Hydroxy-3-methylglutaryl-CoA. (S)-3-Hydroxy-3-methylglutaryl-CoA <=> 3-Methylglutaconyl-CoA + H2O (R02085, EC 4.2.1.18). Catalysed by methylglutaconyl-CoA hydratase: KQ246_05740.
(8) (S)-3-Hydroxy-3-methylglutaryl-CoA <=> Acetoacetate. (S)-3-Hydroxy-3-methylglutaryl-CoA <=> Acetyl-CoA + Acetoacetate (R01360, EC 4.1.3.4). Catalysed by hydroxymethylglutaryl-CoA lyase: KQ246_05750.

KDO2-lipid A biosynthesis, Raetz pathway, LpxL-LpxM type (module M00060, partly present):
(1) UDP-N-acetyl-alpha-D-glucosamine <=> UDP-3-O-(3-hydroxytetradecanoyl)-N-acetylglucosamine. (3R)-3-Hydroxytetradecanoyl-[acyl-carrier protein] + UDP-N-acetyl-alpha-D-glucosamine <=> Acyl-carrier protein + UDP-3-O-(3-hydroxytetradecanoyl)-N-acetylglucosamine (R04567, EC 2.3.1.129). Catalysed by UDP-N-acetylglucosamine acyltransferase: lpxA (KQ246_08725).
(2) UDP-3-O-(3-hydroxytetradecanoyl)-N-acetylglucosamine <=> UDP-3-O-(3-hydroxytetradecanoyl)-D-glucosamine. UDP-3-O-(3-hydroxytetradecanoyl)-N-acetylglucosamine + H2O <=> UDP-3-O-(3-hydroxytetradecanoyl)-D-glucosamine + Acetate (R04587, EC 3.5.1.108). Catalysed by UDP-3-O-[3-hydroxymyristoyl] N-acetylglucosamine deacetylase: lpxC (KQ246_11850).
(3) UDP-3-O-(3-hydroxytetradecanoyl)-D-glucosamine <=> UDP-2,3-bis(3-hydroxytetradecanoyl)glucosamine. UDP-3-O-(3-hydroxytetradecanoyl)-D-glucosamine + (3R)-3-Hydroxytetradecanoyl-[acyl-carrier protein] <=> UDP-2,3-bis(3-hydroxytetradecanoyl)glucosamine + Acyl-carrier protein (R04550, EC 2.3.1.191). Catalysed by UDP-3-O-[3-hydroxymyristoyl] glucosamine N-acyltransferase: lpxD (KQ246_08735).
(4) UDP-2,3-bis(3-hydroxytetradecanoyl)glucosamine <=> Lipid X. UDP-2,3-bis(3-hydroxytetradecanoyl)glucosamine + H2O <=> UMP + Lipid X (R04549, EC 3.6.1.54). Catalysed by UDP-2,3-diacylglucosamine hydrolase: KQ246_09175.
(5) UDP-2,3-bis(3-hydroxytetradecanoyl)glucosamine + Lipid X <=> Lipid A disaccharide. Reaction R04606. No gene is listed for this step.
(6) Lipid A disaccharide <=> 2,3,2'3'-Tetrakis(3-hydroxytetradecanoyl)-D-glucosaminyl-1,6-beta-D-glucosamine 1,4'-bisphosphate. ATP + Lipid A disaccharide <=> ADP + 2,3,2'3'-Tetrakis(3-hydroxytetradecanoyl)-D-glucosaminyl-1,6-beta-D-glucosamine 1,4'-bisphosphate (R04657, EC 2.7.1.130). Catalysed by tetraacyldisaccharide 4'-kinase: lpxK (KQ246_06065).
